A KEGG organism pathway
Organism: Listeria monocytogenes N53-1 (serotype 1/2a) (Prokaryotes > Bacteria > Bacilli > Listeria)
Projected from a reference pathway through KEGG orthologs, so not all of it need apply to this organism.

Interactions and regulation (reference wiring, genes placed by orthology):
  BN419_1215 [ptsI] activates BN419_1214 [ptsH] by phosphorylation.
  BN419_1214 [ptsH] activates BN419_1230 [crr], BN419_1249 [bglF] group (BN419_1249 [bglF], BN419_0030 [bglF], BN419_0859 [bglF], BN419_3302 [bglF], BN419_3319 [bglF]), BN419_1056 [lacE], the complex of BN419_0037 [celB] group (BN419_0037 [celB], BN419_0433 [celB], BN419_0350 [celB], BN419_1057 [celB], BN419_1094 [celB], BN419_1116 [celB], BN419_3291 [celB], BN419_3315 [celB], BN419_3182 [celB]) + BN419_0434 [celA] group (BN419_0434 [celA], BN419_0351 [celA], BN419_1055 [celA], BN419_1114 [celA], BN419_2828 [celA], BN419_2059 [celA], BN419_3290 [celA], BN419_3314 [celA]) + BN419_0354 [celC] group (BN419_0354 [celC], BN419_1054 [celC], BN419_1117 [celC], BN419_2058 [celC], BN419_3295 [celC], BN419_3310 [celC], BN419_2715 [celC], BN419_3183 [celC]), BN419_3329 [cmtB]/BN419_3333 [mtlA]/BN419_3334 [mtlA], the complex of BN419_0027 [manZ]/BN419_0102 [manZ]/BN419_0909 [manZ] + BN419_0026 [manY]/BN419_0101 [manY]/BN419_0910 [manY] + BN419_0024 [manXa] group (BN419_0024 [manXa], BN419_0912 [manXa], BN419_2401 [manXa], BN419_0100 [manX]), the complex of BN419_0630 [srlE] + BN419_0629 [srlB] + BN419_0631 [srlA], the complex of BN419_0586 [gatB]/BN419_2527 [gatB]/BN419_3162 [gatB] + BN419_0587 [gatC]/BN419_2526 [gatC]/BN419_3161 [gatC] + BN419_0581 [gatA]/BN419_2528 [gatA]/BN419_3163 [gatA], the complex of BN419_3142 [ulaA]/BN419_2364 [ulaA] + BN419_3145 [ulaC]/BN419_2366 [ulaC]/BN419_3144 [ulaC] + BN419_3143 [ulaB]/BN419_2365 [ulaB] and the complex of BN419_2404 [gfrD] + BN419_2405 [gfrC] + BN419_2406 [gfrB] by phosphorylation.
  BN419_1230 [crr] is linked to D-Glucose 6-phosphate (relation type not given).
  The complex of BN419_0027 [manZ]/BN419_0102 [manZ]/BN419_0909 [manZ] + BN419_0026 [manY]/BN419_0101 [manY]/BN419_0910 [manY] + BN419_0024 [manXa] group is linked to D-Mannose 6-phosphate (relation type not given).
  BN419_1230 [crr] is linked to Maltose 6'-phosphate/D-Glucose 6-phosphate (relation type not given).
  The complex of BN419_2404 [gfrD] + BN419_2405 [gfrC] + BN419_2406 [gfrB] is linked to Fructoselysine 6-phosphate/Glucoselysine-6-phosphate (relation type not given).
  BN419_1249 [bglF] group is linked to Arbutin 6-phosphate/Salicin 6-phosphate (relation type not given).
  BN419_1230 [crr] is linked to Arbutin 6-phosphate/Salicin 6-phosphate/6-Phospho-beta-D-glucosyl-(1,4)-D-glucose (relation type not given).
  BN419_1230 [crr] is linked to N-Acetylmuramic acid 6-phosphate (relation type not given).
  BN419_1230 [crr] is linked to alpha,alpha'-Trehalose 6-phosphate (relation type not given).
  The complex of BN419_0586 [gatB]/BN419_2527 [gatB]/BN419_3162 [gatB] + BN419_0587 [gatC]/BN419_2526 [gatC]/BN419_3161 [gatC] + BN419_0581 [gatA]/BN419_2528 [gatA]/BN419_3163 [gatA] is linked to Galactitol 1-phosphate (relation type not given).
  The complex of BN419_0630 [srlE] + BN419_0629 [srlB] + BN419_0631 [srlA] is linked to Sorbitol 6-phosphate (relation type not given).
  BN419_3329 [cmtB]/BN419_3333 [mtlA]/BN419_3334 [mtlA] is linked to D-Mannitol 1-phosphate (relation type not given).
  BN419_1056 [lacE] is linked to Lactose 6'-phosphate (relation type not given).
  The complex of BN419_3142 [ulaA]/BN419_2364 [ulaA] + BN419_3145 [ulaC]/BN419_2366 [ulaC]/BN419_3144 [ulaC] + BN419_3143 [ulaB]/BN419_2365 [ulaB] is linked to L-Ascorbate 6-phosphate (relation type not given).
  The complex of BN419_0037 [celB] group + BN419_0434 [celA] group + BN419_0354 [celC] group is linked to N,N'-Diacetylchitobiose 6'-phosphate/6-Phospho-beta-D-glucosyl-(1,4)-D-glucose (relation type not given).
  BN419_1214 [ptsH] activates BN419_0497 [fruA] group (BN419_0497 [fruA], BN419_0462 [fruA], BN419_2769 [fruA], BN419_2579 [fruA], BN419_3252 [fruA], BN419_0412 [fruA], BN419_0461 [fruAb], BN419_0496 [fruAb], BN419_2580 [fruAb], BN419_2581 [fruB], BN419_0411 [fruB], BN419_0460 [fruB], BN419_0495 [fruB], BN419_0736 [fruB]) by phosphorylation.
  D-Glucose is linked to BN419_1230 [crr] (relation type not given).
  D-Mannose is linked to the complex of BN419_0027 [manZ]/BN419_0102 [manZ]/BN419_0909 [manZ] + BN419_0026 [manY]/BN419_0101 [manY]/BN419_0910 [manY] + BN419_0024 [manXa] group (relation type not given).
  BN419_2524 [fruK]/BN419_2770 [fruK] is linked to beta-D-Fructose 1,6-bisphosphate (relation type not given).
  Maltose/D-Glucose is linked to BN419_1230 [crr] (relation type not given).
  Fructoselysine/Glucoselysine is linked to the complex of BN419_2404 [gfrD] + BN419_2405 [gfrC] + BN419_2406 [gfrB] (relation type not given).
  Arbutin/Salicin is linked to BN419_1249 [bglF] group (relation type not given).
  Arbutin/Salicin/Cellobiose is linked to BN419_1230 [crr] (relation type not given).
  alpha,alpha-Trehalose is linked to BN419_1230 [crr] (relation type not given).
  N-Acetylmuramate is linked to BN419_1230 [crr] (relation type not given).
  D-Sorbitol is linked to the complex of BN419_0630 [srlE] + BN419_0629 [srlB] + BN419_0631 [srlA] (relation type not given).
  Galactitol is linked to the complex of BN419_0586 [gatB]/BN419_2527 [gatB]/BN419_3162 [gatB] + BN419_0587 [gatC]/BN419_2526 [gatC]/BN419_3161 [gatC] + BN419_0581 [gatA]/BN419_2528 [gatA]/BN419_3163 [gatA] (relation type not given).
  Lactose is linked to BN419_1056 [lacE] (relation type not given).
  Mannitol is linked to BN419_3329 [cmtB]/BN419_3333 [mtlA]/BN419_3334 [mtlA] (relation type not given).
  Ascorbate is linked to the complex of BN419_3142 [ulaA]/BN419_2364 [ulaA] + BN419_3145 [ulaC]/BN419_2366 [ulaC]/BN419_3144 [ulaC] + BN419_3143 [ulaB]/BN419_2365 [ulaB] (relation type not given).
  Cellobiose/Chitobiose is linked to the complex of BN419_0037 [celB] group + BN419_0434 [celA] group + BN419_0354 [celC] group (relation type not given).

Genes:
  BN419_1215: Phosphoenolpyruvate-protein phosphotransferase [K08483; EC 2.7.3.9]
  BN419_1214: Phosphocarrier protein HPr [K02784]
  BN419_1230: Putative phosphotransferase enzyme IIA component ypqE [K02777; EC 2.7.1.-]
  BN419_1249: Beta-glucoside-specific phosphotransferase enzyme IIA component [K02757; EC 2.7.1.-]
  BN419_0030: Beta-glucoside-specific phosphotransferase enzyme IIA component [K02757; EC 2.7.1.-]
  BN419_0859: Beta-glucoside-specific phosphotransferase enzyme IIA component [K02757; EC 2.7.1.-]
  BN419_3302: Beta-glucoside-specific phosphotransferase enzyme IIA component [K02757; EC 2.7.1.-]
  BN419_3319: Beta-glucoside-specific phosphotransferase enzyme IIA component [K02757; EC 2.7.1.-]
  BN419_3329: Putative phosphotransferase IIA component sgcA [K02798; EC 2.7.1.197]
  BN419_3333: Mannitol-specific phosphotransferase enzyme IIB component [K02800; EC 2.7.1.197]
  BN419_3334: Mannitol-specific phosphotransferase enzyme IIB component [K02800; EC 2.7.1.197]
  BN419_1056: Cellobiose permease IIC component [K02788; EC 2.7.1.207]
  BN419_0354: Oligo-beta-mannoside-specific phosphotransferase enzyme IIA component [K02759; EC 2.7.1.196, 2.7.1.205]
  BN419_1054: Lactose-specific phosphotransferase enzyme IIA component [K02759; EC 2.7.1.196, 2.7.1.205]
  BN419_1117: Lactose-specific phosphotransferase enzyme IIA component [K02759; EC 2.7.1.196, 2.7.1.205]
  BN419_2058: Lichenan-specific phosphotransferase enzyme IIA component [K02759; EC 2.7.1.196, 2.7.1.205]
  BN419_3295: Lichenan-specific phosphotransferase enzyme IIA component [K02759; EC 2.7.1.196, 2.7.1.205]
  BN419_3310: Oligo-beta-mannoside-specific phosphotransferase enzyme IIA component [K02759; EC 2.7.1.196, 2.7.1.205]
  BN419_2715: Cellobiose-specific phosphotransferase enzyme IIA component [K02759; EC 2.7.1.196, 2.7.1.205]
  BN419_3183: Lichenan-specific phosphotransferase enzyme IIA component [K02759; EC 2.7.1.196, 2.7.1.205]
  BN419_0434: Cellobiose-specific phosphotransferase enzyme IIB component [K02760; EC 2.7.1.196, 2.7.1.205]
  BN419_0351: Cellobiose-specific phosphotransferase enzyme IIB component [K02760; EC 2.7.1.196, 2.7.1.205]
  BN419_1055: Cellobiose-specific phosphotransferase enzyme IIB component [K02760; EC 2.7.1.196, 2.7.1.205]
  BN419_1114: Lichenan-specific phosphotransferase enzyme IIB component [K02760; EC 2.7.1.196, 2.7.1.205]
  BN419_2828: Lichenan-specific phosphotransferase enzyme IIB component [K02760; EC 2.7.1.196, 2.7.1.205]
  BN419_2059: Lichenan-specific phosphotransferase enzyme IIB component [K02760; EC 2.7.1.196, 2.7.1.205]
  BN419_3290: Oligo-beta-mannoside-specific phosphotransferase enzyme IIB component [K02760; EC 2.7.1.196, 2.7.1.205]
  BN419_3314: Cellobiose-specific phosphotransferase enzyme IIB component [K02760; EC 2.7.1.196, 2.7.1.205]
  BN419_0037: Lichenan permease IIC component [K02761]
  BN419_0433: Lichenan permease IIC component [K02761]
  BN419_0350: Putative permease IIC component ywbA [K02761]
  BN419_1057: Lactose-specific phosphotransferase enzyme IIB component [K02761]
  BN419_1094: Oligo-beta-mannoside permease IIC component [K02761]
  BN419_1116: Putative permease IIC component ywbA [K02761]
  BN419_3291: N'-diacetylchitobiose permease IIC component [K02761]
  BN419_3315: Lichenan permease IIC component [K02761]
  BN419_3182: Lichenan permease IIC component [K02761]
  BN419_0024: Fructose-specific phosphotransferase enzyme IIA component [K02793; EC 2.7.1.191]
  BN419_0912: Mannose-specific phosphotransferase enzyme IIB component [K02793; EC 2.7.1.191]
  BN419_2401: Mannose-specific phosphotransferase enzyme IIB component [K02793; EC 2.7.1.191]
  BN419_0100: Mannose-specific phosphotransferase enzyme IIB component [K02794; EC 2.7.1.191]
  BN419_0026: N-acetylgalactosamine permease IIC component 1 [K02795]
  BN419_0101: Mannose permease IIC component [K02795]
  BN419_0910: Mannose permease IIC component [K02795]
  BN419_0027: Mannose permease IID component [K02796]
  BN419_0102: Mannose permease IID component [K02796]
  BN419_0909: Mannose permease IID component [K02796]
  BN419_2406: Probable phosphotransferase enzyme IIB component M6_Spy0801 [K19507; EC 2.7.1.-]
  BN419_2405: N-acetylgalactosamine permease IIC component 1 [K19508]
  BN419_2404: Mannose permease IID component [K19509]
  BN419_0629: Glucitol/sorbitol-specific phosphotransferase enzyme IIA component [K02781; EC 2.7.1.198]
  BN419_0630: Glucitol/sorbitol-specific phosphotransferase enzyme IIB component [K02782; EC 2.7.1.198]
  BN419_0631: Glucitol/sorbitol permease IIC component [K02783]
  BN419_0581: Galactitol-specific phosphotransferase enzyme IIA component [K02773; EC 2.7.1.200]
  BN419_2528: Galactitol-specific phosphotransferase enzyme IIA component [K02773; EC 2.7.1.200]
  BN419_3163: Mannitol-specific phosphotransferase enzyme IIA component [K02773; EC 2.7.1.200]
  BN419_0586: Putative phosphotransferase enzyme IIB component sgcB [K02774; EC 2.7.1.200]
  BN419_2527: Putative phosphotransferase enzyme IIB component sgcB [K02774; EC 2.7.1.200]
  BN419_3162: Galactitol-specific phosphotransferase enzyme IIB component [K02774; EC 2.7.1.200]
  BN419_0587: Putative permease IIC component [K02775]
  BN419_2526: Galactitol permease IIC component [K02775]
  BN419_3161: Galactitol permease IIC component [K02775]
  BN419_3145: Fructose-specific phosphotransferase enzyme IIA component [K02821; EC 2.7.1.194]
  BN419_2366: Ascorbate-specific phosphotransferase enzyme IIA component [K02821; EC 2.7.1.194]
  BN419_3144: Ascorbate-specific phosphotransferase enzyme IIA component [K02821; EC 2.7.1.194]
  BN419_3143: Ascorbate-specific phosphotransferase enzyme IIB component [K02822; EC 2.7.1.194]
  BN419_2365: Ascorbate-specific phosphotransferase enzyme IIB component [K02822; EC 2.7.1.194]
  BN419_3142: Ascorbate-specific permease IIC component ulaA [K03475]
  BN419_2364: Ascorbate-specific permease IIC component ulaA [K03475]
  BN419_0497: Fructose permease IIC component [K02770; EC 2.7.1.202]
  BN419_0462: Fructose permease IIC component [K02770; EC 2.7.1.202]
  BN419_2769: Fructose permease IIC component [K02770; EC 2.7.1.202]
  BN419_2579: Fructose permease IIC component [K02770; EC 2.7.1.202]
  BN419_3252: Fructose-like permease IIC component [K02770; EC 2.7.1.202]
  BN419_0412: Fructose permease IIC component [K02770; EC 2.7.1.202]
  BN419_0461: Fructose permease IIC component [K02769; EC 2.7.1.202]
  BN419_0496: Fructose-like phosphotransferase enzyme IIB component 2 [K02769; EC 2.7.1.202]
  BN419_2580: Fructose-like phosphotransferase enzyme IIB component 2 [K02769; EC 2.7.1.202]
  BN419_2581: Permease IIC component [K02768; EC 2.7.1.202]
  BN419_0411: Fructose permease IIC component [K02768; EC 2.7.1.202]
  BN419_0460: Mannose-specific phosphotransferase enzyme IIA component [K02768; EC 2.7.1.202]
  BN419_0495: Fructose permease IIC component [K02768; EC 2.7.1.202]
  BN419_0736: Mannose-specific phosphotransferase enzyme IIA component [K02768; EC 2.7.1.202]
  BN419_2524: Tagatose-6-phosphate kinase [K00882; EC 2.7.1.56]
  BN419_2770: 1-phosphofructokinase [K00882; EC 2.7.1.56]

The pathway described above: Phosphotransferase system (PTS) - Listeria monocytogenes N53-1 (serotype 1/2a)
KEGG pathway lmob02060
Class: Environmental Information Processing > Membrane transport
